Transport in Shewanella sp.
Subsystem of Shewanella_sp__A9_bc55__testmultiplegenomes_RAST_fbamodel_SEED_model (TheMEMOLab/SalmonMicrobialGenomeAtlas_SMGA), a genome-scale metabolic model of Shewanella sp.. It holds 114 reactions and 117 genes.
The model file names no subsystems; reactions are grouped by the subsystem or pathway that their identifiers have in BiGG, VMH, KEGG or MetaCyc, so a group may be only a fragment of its pathway.

reaction | equation | compartment | EC | gene rule | PMID
Transport of dicarboxylates extracellular | H+ [extracellular_0] + Fumarate [extracellular_0] ⇌ H+ [cytosol_0] + Fumarate [cytosol_0] | several | 2.A.56.-.- | Shewanella_sp._A9_bc55__testmultiplegenomes.RAST.CDS.3659 or Shewanella_sp._A9_bc55__testmultiplegenomes.RAST.CDS.3282 | -
hydrogenase (ubiquinone-8: 2 protons) (periplasm) | 2 H+ [cytosol_0] + H2 [cytosol_0] + Ubiquinone-8 [cytosol_0] → 2 H+ [extracellular_0] + Ubiquinol-8 [cytosol_0] | several | 1.18.99.1 | Shewanella_sp._A9_bc55__testmultiplegenomes.RAST.CDS.4504 | -
NAD(P) transhydrogenase (periplasm) | NADH [cytosol_0] + NADP [cytosol_0] + 2 H+ [extracellular_0] → NAD [cytosol_0] + NADPH [cytosol_0] + 2 H+ [cytosol_0] | several | 1.6.1.1 | Shewanella_sp._A9_bc55__testmultiplegenomes.RAST.CDS.1962 or Shewanella_sp._A9_bc55__testmultiplegenomes.RAST.CDS.1963 or Shewanella_sp._A9_bc55__testmultiplegenomes.RAST.CDS.1961 | -
Ammonia transport via diffusion | NH3 [extracellular_0] ⇌ NH3 [cytosol_0] | several | - | Shewanella_sp._A9_bc55__testmultiplegenomes.RAST.CDS.1868 or Shewanella_sp._A9_bc55__testmultiplegenomes.RAST.CDS.2113 | -
phosphate transporting ATPase | H2O [cytosol_0] + ATP [cytosol_0] + Phosphate [extracellular_0] → ADP [cytosol_0] + 2 Phosphate [cytosol_0] + H+ [cytosol_0] | several | 3.6.3.27, 3.A.1.7.-, 7.3.2.1 | (Shewanella_sp._A9_bc55__testmultiplegenomes.RAST.CDS.3049 or Shewanella_sp._A9_bc55__testmultiplegenomes.RAST.CDS.4280) or (Shewanella_sp._A9_bc55__testmultiplegenomes.RAST.CDS.3050 or Shewanella_sp._A9_bc55__testmultiplegenomes.RAST.CDS.1331) or (Shewanella_sp._A9_bc55__testmultiplegenomes.RAST.CDS.1329 or Shewanella_sp._A9_bc55__testmultiplegenomes.RAST.CDS.3052) or (Shewanella_sp._A9_bc55__testmultiplegenomes.RAST.CDS.1803 or Shewanella_sp._A9_bc55__testmultiplegenomes.RAST.CDS.1020 or Shewanella_sp._A9_bc55__testmultiplegenomes.RAST.CDS.252 or Shewanella_sp._A9_bc55__testmultiplegenomes.RAST.CDS.1804 or Shewanella_sp._A9_bc55__testmultiplegenomes.RAST.CDS.4439) or (Shewanella_sp._A9_bc55__testmultiplegenomes.RAST.CDS.3051 or Shewanella_sp._A9_bc55__testmultiplegenomes.RAST.CDS.1330) | -
acetate reversible transport via proton symport | Acetate [extracellular_0] + H+ [extracellular_0] ⇌ Acetate [cytosol_0] + H+ [cytosol_0] | several | 2.A.1.13.- | Shewanella_sp._A9_bc55__testmultiplegenomes.RAST.CDS.1926 | -
L-lactate reversible transport via proton symport | H+ [extracellular_0] + L-Lactate [extracellular_0] ⇌ H+ [cytosol_0] + L-Lactate [cytosol_0] | several | - | Shewanella_sp._A9_bc55__testmultiplegenomes.RAST.CDS.71 or Shewanella_sp._A9_bc55__testmultiplegenomes.RAST.CDS.1596 | -
Inorganic phosphate transporter | Phosphate [cytosol_0] + H+ [cytosol_0] → Phosphate [extracellular_0] + H+ [extracellular_0] | several | 2.A.20.-.- | Shewanella_sp._A9_bc55__testmultiplegenomes.RAST.CDS.1991 | -
formate transport in via proton symport | Formate [extracellular_0] + H+ [extracellular_0] ⇌ Formate [cytosol_0] + H+ [cytosol_0] | several | - | Shewanella_sp._A9_bc55__testmultiplegenomes.RAST.CDS.205 or Shewanella_sp._A9_bc55__testmultiplegenomes.RAST.CDS.204 | -
formate dehydrogenase (quinone-8: 2 protons) | Formate [cytosol_0] + 3 H+ [cytosol_0] + Ubiquinone-8 [cytosol_0] → CO2 [cytosol_0] + 2 H+ [extracellular_0] + Ubiquinol-8 [cytosol_0] | several | 1.2.2.1 | (Shewanella_sp._A9_bc55__testmultiplegenomes.RAST.CDS.3174 or Shewanella_sp._A9_bc55__testmultiplegenomes.RAST.CDS.3178 or Shewanella_sp._A9_bc55__testmultiplegenomes.RAST.CDS.2732 or Shewanella_sp._A9_bc55__testmultiplegenomes.RAST.CDS.3438) and Shewanella_sp._A9_bc55__testmultiplegenomes.RAST.CDS.3437 and (Shewanella_sp._A9_bc55__testmultiplegenomes.RAST.CDS.3436 or Shewanella_sp._A9_bc55__testmultiplegenomes.RAST.CDS.3435) | -
Nitrate reductase (Ubiquinol-8) (periplasm) | 2 H+ [cytosol_0] + Nitrate [cytosol_0] + Ubiquinol-8 [cytosol_0] → H2O [cytosol_0] + 2 H+ [extracellular_0] + Nitrite [cytosol_0] + Ubiquinone-8 [cytosol_0] | several | 1.7.99.4 | (Shewanella_sp._A9_bc55__testmultiplegenomes.RAST.CDS.3623 or Shewanella_sp._A9_bc55__testmultiplegenomes.RAST.CDS.465) and Shewanella_sp._A9_bc55__testmultiplegenomes.RAST.CDS.466 | -
D glucose transport via PEP Pyr PTS | D-Glucose [extracellular_0] + Phosphoenolpyruvate [cytosol_0] → Pyruvate [cytosol_0] + D-glucose-6-phosphate [cytosol_0] | several | - | Shewanella_sp._A9_bc55__testmultiplegenomes.RAST.CDS.514 or Shewanella_sp._A9_bc55__testmultiplegenomes.RAST.CDS.513 or Shewanella_sp._A9_bc55__testmultiplegenomes.RAST.CDS.515 | -
salicin transport via PEP:Pyr PTS | Phosphoenolpyruvate [cytosol_0] + Salicin [extracellular_0] ⇌ Pyruvate [cytosol_0] + Salicin-6P [cytosol_0] | several | - | Shewanella_sp._A9_bc55__testmultiplegenomes.RAST.CDS.514 | -
D-glucosamine transport via PEP:Pyr PTS | Phosphoenolpyruvate [cytosol_0] + GLUM [extracellular_0] ⇌ Pyruvate [cytosol_0] + D-Glucosamine phosphate [cytosol_0] | several | - | Shewanella_sp._A9_bc55__testmultiplegenomes.RAST.CDS.514 | -
D-fructose transport via PEP:Pyr PTS | Phosphoenolpyruvate [cytosol_0] + D-Fructose [extracellular_0] ⇌ Pyruvate [cytosol_0] + D-fructose-1-phosphate [cytosol_0] | several | - | Shewanella_sp._A9_bc55__testmultiplegenomes.RAST.CDS.514 | -
mannitol transport via PEP:Pyr PTS | Phosphoenolpyruvate [cytosol_0] + D-Mannitol [extracellular_0] ⇌ Pyruvate [cytosol_0] + D-mannitol-1-phosphate [cytosol_0] | several | - | Shewanella_sp._A9_bc55__testmultiplegenomes.RAST.CDS.514 | -
maltose transport via PEP:Pyr PTS | Phosphoenolpyruvate [cytosol_0] + Maltose [extracellular_0] ⇌ Pyruvate [cytosol_0] + maltose-6-phosphate [cytosol_0] | several | - | Shewanella_sp._A9_bc55__testmultiplegenomes.RAST.CDS.514 | -
sucrose transport via PEP:Pyr PTS | Phosphoenolpyruvate [cytosol_0] + Sucrose [extracellular_0] ⇌ Pyruvate [cytosol_0] + 6-Phosphosucrose [cytosol_0] | several | - | Shewanella_sp._A9_bc55__testmultiplegenomes.RAST.CDS.514 | -
Galactitol transport via PEP:Pyr PTS | Phosphoenolpyruvate [cytosol_0] + Dulcose [extracellular_0] ⇌ Pyruvate [cytosol_0] + Galactitol 1-phosphate [cytosol_0] | several | - | Shewanella_sp._A9_bc55__testmultiplegenomes.RAST.CDS.514 | -
N-Acetyl-D-glucosamine transport via PEP:Pyr PTS | Phosphoenolpyruvate [cytosol_0] + N-Acetyl-D-glucosamine [extracellular_0] ⇌ Pyruvate [cytosol_0] + N-Acetyl-D-glucosamine 6-phosphate [cytosol_0] | several | - | Shewanella_sp._A9_bc55__testmultiplegenomes.RAST.CDS.514 | -
arbutin transport via PEP:Pyr PTS | Phosphoenolpyruvate [cytosol_0] + Ursin [extracellular_0] ⇌ Pyruvate [cytosol_0] + Arbutin-6P [cytosol_0] | several | - | Shewanella_sp._A9_bc55__testmultiplegenomes.RAST.CDS.514 | -
D-sorbitol transport via PEP:Pyr PTS (periplasm) | Phosphoenolpyruvate [cytosol_0] + Sorbitol [extracellular_0] ⇌ Pyruvate [cytosol_0] + Sorbitol 6-phosphate [cytosol_0] | several | - | Shewanella_sp._A9_bc55__testmultiplegenomes.RAST.CDS.514 | -
D-mannose transport via PEP:Pyr PTS | Phosphoenolpyruvate [cytosol_0] + D-Mannose [extracellular_0] ⇌ Pyruvate [cytosol_0] + D-mannose-6-phosphate [cytosol_0] | several | - | Shewanella_sp._A9_bc55__testmultiplegenomes.RAST.CDS.514 | -
trehalose transport via PEP:Pyr PTS | Phosphoenolpyruvate [cytosol_0] + TRHL [extracellular_0] ⇌ Pyruvate [cytosol_0] + Trehalose 6-phosphate [cytosol_0] | several | - | Shewanella_sp._A9_bc55__testmultiplegenomes.RAST.CDS.514 | -
sulfate transport in via proton symport | Sulfate [extracellular_0] + H+ [extracellular_0] ⇌ Sulfate [cytosol_0] + H+ [cytosol_0] | several | 2.A.53.-.- | Shewanella_sp._A9_bc55__testmultiplegenomes.RAST.CDS.3660 or Shewanella_sp._A9_bc55__testmultiplegenomes.RAST.CDS.1049 | -
O2 transport via diffusion | O2 [extracellular_0] → O2 [cytosol_0] | several | - | unknown gene | -
Nitrate reductase cytochrome-c type (2 protons translocated) | 3 H+ [extracellular_0] + Nitrate [cytosol_0] + Cytochrome-C-red [cytosol_0] → H2O [cytosol_0] + Nitrite [cytosol_0] + Cytochrome-C-ox [cytosol_0] | several | - | Shewanella_sp._A9_bc55__testmultiplegenomes.RAST.CDS.466 or (Shewanella_sp._A9_bc55__testmultiplegenomes.RAST.CDS.465 or Shewanella_sp._A9_bc55__testmultiplegenomes.RAST.CDS.3623) or (Shewanella_sp._A9_bc55__testmultiplegenomes.RAST.CDS.464 or Shewanella_sp._A9_bc55__testmultiplegenomes.RAST.CDS.3624) | -
CO2 transporter via diffusion | CO2 [extracellular_0] ⇌ CO2 [cytosol_0] | several | - | unknown gene | -
Methane Transport | Methane [extracellular_0] ⇌ Methane [cytosol_0] | several | - | unknown gene | -
Proton sodium antiport | 2 H+ [cytosol_0] + Na+ [extracellular_0] ⇌ 2 H+ [extracellular_0] + Na+ [cytosol_0] | several | - | Shewanella_sp._A9_bc55__testmultiplegenomes.RAST.CDS.3214 or Shewanella_sp._A9_bc55__testmultiplegenomes.RAST.CDS.498 or (Shewanella_sp._A9_bc55__testmultiplegenomes.RAST.CDS.868 or Shewanella_sp._A9_bc55__testmultiplegenomes.RAST.CDS.869) or (Shewanella_sp._A9_bc55__testmultiplegenomes.RAST.CDS.2182 or Shewanella_sp._A9_bc55__testmultiplegenomes.RAST.CDS.4192 or Shewanella_sp._A9_bc55__testmultiplegenomes.RAST.CDS.3048 or Shewanella_sp._A9_bc55__testmultiplegenomes.RAST.CDS.2699) or (Shewanella_sp._A9_bc55__testmultiplegenomes.RAST.CDS.2182 or Shewanella_sp._A9_bc55__testmultiplegenomes.RAST.CDS.4192 or Shewanella_sp._A9_bc55__testmultiplegenomes.RAST.CDS.3048 or Shewanella_sp._A9_bc55__testmultiplegenomes.RAST.CDS.2699) or Shewanella_sp._A9_bc55__testmultiplegenomes.RAST.CDS.3055 or Shewanella_sp._A9_bc55__testmultiplegenomes.RAST.CDS.4154 or Shewanella_sp._A9_bc55__testmultiplegenomes.RAST.CDS.3038 or Shewanella_sp._A9_bc55__testmultiplegenomes.RAST.CDS.3036 or Shewanella_sp._A9_bc55__testmultiplegenomes.RAST.CDS.3039 or Shewanella_sp._A9_bc55__testmultiplegenomes.RAST.CDS.3037 or Shewanella_sp._A9_bc55__testmultiplegenomes.RAST.CDS.2662 | -
hydrogen transport via diffusion (extracellular to periplasm) | H2 [cytosol_0] ⇌ H2 [extracellular_0] | several | - | unknown gene | -
H2Ot5 | H2O [extracellular_0] ⇌ H2O [cytosol_0] | several | - | unknown gene | -
Transport of succinate extracellular | Succinate [extracellular_0] + H+ [extracellular_0] ⇌ Succinate [cytosol_0] + H+ [cytosol_0] | several | 2.A.56.-.- | Shewanella_sp._A9_bc55__testmultiplegenomes.RAST.CDS.1926 or Shewanella_sp._A9_bc55__testmultiplegenomes.RAST.CDS.3659 or Shewanella_sp._A9_bc55__testmultiplegenomes.RAST.CDS.3282 | -
Lead (Pb+2) ABC transporter | H2O [cytosol_0] + ATP [cytosol_0] + Pb [cytosol_0] → ADP [cytosol_0] + Phosphate [cytosol_0] + H+ [cytosol_0] + Pb [extracellular_0] | several | - | Shewanella_sp._A9_bc55__testmultiplegenomes.RAST.CDS.1350 or Shewanella_sp._A9_bc55__testmultiplegenomes.RAST.CDS.4526 | -
phosphate ABC transporter permease protein | PPi [cytosol_0] + H+ [cytosol_0] → PPi [extracellular_0] + H+ [extracellular_0] | several | - | Shewanella_sp._A9_bc55__testmultiplegenomes.RAST.CDS.1991 | -
Cadmium translocating P type ATPase | H2O [cytosol_0] + ATP [cytosol_0] + Cd2+ [cytosol_0] → ADP [cytosol_0] + Phosphate [cytosol_0] + H+ [cytosol_0] + Cd2+ [extracellular_0] | several | 3.6.3.3, 3.6.3.46, 3.A.3.-.- | Shewanella_sp._A9_bc55__testmultiplegenomes.RAST.CDS.1350 or Shewanella_sp._A9_bc55__testmultiplegenomes.RAST.CDS.4526 | -
cadminum transport out via antiport | H+ [extracellular_0] + K+ [extracellular_0] + Cd2+ [cytosol_0] ⇌ H+ [cytosol_0] + K+ [cytosol_0] + Cd2+ [extracellular_0] | several | - | Shewanella_sp._A9_bc55__testmultiplegenomes.RAST.CDS.785 | -
Cob(1)alamin transport via ABC system (periplasm) | H2O [cytosol_0] + ATP [cytosol_0] + Cbl [extracellular_0] → ADP [cytosol_0] + Phosphate [cytosol_0] + H+ [cytosol_0] + Cbl [cytosol_0] | several | 3.6.3.33 | Shewanella_sp._A9_bc55__testmultiplegenomes.RAST.CDS.3991 or Shewanella_sp._A9_bc55__testmultiplegenomes.RAST.CDS.1808 or Shewanella_sp._A9_bc55__testmultiplegenomes.RAST.CDS.1819 | -
INSt2r | H+ [extracellular_0] + Inosine [extracellular_0] ⇌ H+ [cytosol_0] + Inosine [cytosol_0] | several | - | Shewanella_sp._A9_bc55__testmultiplegenomes.RAST.CDS.1101 | -
Succintate transport via proton symport (3 H) | Succinate [extracellular_0] + 3 H+ [extracellular_0] → Succinate [cytosol_0] + 3 H+ [cytosol_0] | several | - | Shewanella_sp._A9_bc55__testmultiplegenomes.RAST.CDS.3659 | -
Transport of cytidine extracellular | H+ [extracellular_0] + Cytidine [extracellular_0] ⇌ H+ [cytosol_0] + Cytidine [cytosol_0] | several | - | Shewanella_sp._A9_bc55__testmultiplegenomes.RAST.CDS.1101 | -
calcium transport in/out via proton antiporter | Ca2+ [cytosol_0] + H+ [extracellular_0] ⇌ Ca2+ [extracellular_0] + H+ [cytosol_0] | several | 2.A.19.-.- | Shewanella_sp._A9_bc55__testmultiplegenomes.RAST.CDS.3954 | -
nonpolar amino acid transporting ATPase | H2O [cytosol_0] + ATP [cytosol_0] + L-Leucine [extracellular_0] → ADP [cytosol_0] + Phosphate [cytosol_0] + H+ [cytosol_0] + L-Leucine [cytosol_0] | several | 3.6.3.22 | Shewanella_sp._A9_bc55__testmultiplegenomes.RAST.CDS.1469 or Shewanella_sp._A9_bc55__testmultiplegenomes.RAST.CDS.1474 | -
Branched chain amino acid:H+ symporter (Leucine) | H+ [extracellular_0] + L-Leucine [extracellular_0] ⇌ H+ [cytosol_0] + L-Leucine [cytosol_0] | several | - | unknown gene | -
Transport of thymidine extracellular | H+ [extracellular_0] + Thymidine [extracellular_0] ⇌ H+ [cytosol_0] + Thymidine [cytosol_0] | several | - | Shewanella_sp._A9_bc55__testmultiplegenomes.RAST.CDS.1101 | -
arginine/ornithine antiporter (periplasm) | L-Arginine [extracellular_0] + Ornithine [cytosol_0] ⇌ L-Arginine [cytosol_0] + Ornithine [extracellular_0] | several | - | Shewanella_sp._A9_bc55__testmultiplegenomes.RAST.CDS.1769 | -
ARGt2 | L-Arginine [extracellular_0] + H+ [extracellular_0] ⇌ L-Arginine [cytosol_0] + H+ [cytosol_0] | several | - | unknown gene | -
potassium irreversible transport via proton symporter | H+ [extracellular_0] + K+ [extracellular_0] ⇌ H+ [cytosol_0] + K+ [cytosol_0] | several | 2.A.37.-.- | Shewanella_sp._A9_bc55__testmultiplegenomes.RAST.CDS.3120 or (Shewanella_sp._A9_bc55__testmultiplegenomes.RAST.CDS.3118 or Shewanella_sp._A9_bc55__testmultiplegenomes.RAST.CDS.3119 or Shewanella_sp._A9_bc55__testmultiplegenomes.RAST.CDS.3111) | -
Transport of deoxyadenosine extracellular | H+ [extracellular_0] + Deoxyadenosine [extracellular_0] ⇌ H+ [cytosol_0] + Deoxyadenosine [cytosol_0] | several | - | Shewanella_sp._A9_bc55__testmultiplegenomes.RAST.CDS.1101 | -
Uridine permease | H+ [extracellular_0] + Uridine [extracellular_0] ⇌ H+ [cytosol_0] + Uridine [cytosol_0] | several | - | Shewanella_sp._A9_bc55__testmultiplegenomes.RAST.CDS.1101 | -
Hexadecanoate transport via proton symport | H+ [extracellular_0] + Palmitate [extracellular_0] ⇌ H+ [cytosol_0] + Palmitate [cytosol_0] | several | - | Shewanella_sp._A9_bc55__testmultiplegenomes.RAST.CDS.1128 or Shewanella_sp._A9_bc55__testmultiplegenomes.RAST.CDS.2670 | -
Transport of deoxycytidine extracellular | H+ [extracellular_0] + Deoxycytidine [extracellular_0] ⇌ H+ [cytosol_0] + Deoxycytidine [cytosol_0] | several | - | Shewanella_sp._A9_bc55__testmultiplegenomes.RAST.CDS.1660 | -
SERt2 | L-Serine [extracellular_0] + H+ [extracellular_0] ⇌ L-Serine [cytosol_0] + H+ [cytosol_0] | several | 2.A.42.-.- | Shewanella_sp._A9_bc55__testmultiplegenomes.RAST.CDS.3748 | -
Aspartate-H+ symport | L-Aspartate [extracellular_0] + H+ [extracellular_0] ⇌ L-Aspartate [cytosol_0] + H+ [cytosol_0] | several | - | Shewanella_sp._A9_bc55__testmultiplegenomes.RAST.CDS.10 | -
L-asparate transport via proton symport (3 H) | L-Aspartate [extracellular_0] + 3 H+ [extracellular_0] → L-Aspartate [cytosol_0] + 3 H+ [cytosol_0] | several | - | Shewanella_sp._A9_bc55__testmultiplegenomes.RAST.CDS.3659 | -
L-alanine transport in via proton symport | L-Alanine [extracellular_0] + H+ [extracellular_0] → L-Alanine [cytosol_0] + H+ [cytosol_0] | several | - | Shewanella_sp._A9_bc55__testmultiplegenomes.RAST.CDS.4211 | -
Heme transport via ABC system | H2O [cytosol_0] + ATP [cytosol_0] + Heme [extracellular_0] → ADP [cytosol_0] + Phosphate [cytosol_0] + Heme [cytosol_0] + H+ [cytosol_0] | several | - | Shewanella_sp._A9_bc55__testmultiplegenomes.RAST.CDS.3037 or Shewanella_sp._A9_bc55__testmultiplegenomes.RAST.CDS.3038 or Shewanella_sp._A9_bc55__testmultiplegenomes.RAST.CDS.3036 or Shewanella_sp._A9_bc55__testmultiplegenomes.RAST.CDS.3039 | -
D alanine transport via proton symport | H+ [extracellular_0] + D-Alanine [extracellular_0] ⇌ H+ [cytosol_0] + D-Alanine [cytosol_0] | several | 2.A.3.1.- | Shewanella_sp._A9_bc55__testmultiplegenomes.RAST.CDS.4211 | -
iron (II) transport via diffusion (extracellular to periplasm) | Fe2+ [cytosol_0] ⇌ Fe2+ [extracellular_0] | several | - | Shewanella_sp._A9_bc55__testmultiplegenomes.RAST.CDS.1269 | -
Glycine betaine transport via ABC system | H2O [cytosol_0] + ATP [cytosol_0] + BET [extracellular_0] → ADP [cytosol_0] + Phosphate [cytosol_0] + H+ [cytosol_0] + BET [cytosol_0] | several | 3.A.1.12.- | (Shewanella_sp._A9_bc55__testmultiplegenomes.RAST.CDS.2809 or Shewanella_sp._A9_bc55__testmultiplegenomes.RAST.CDS.582) or Shewanella_sp._A9_bc55__testmultiplegenomes.RAST.CDS.2811 or Shewanella_sp._A9_bc55__testmultiplegenomes.RAST.CDS.2810 | -
Alanine Sodium symporter | L-Alanine [extracellular_0] + Na+ [extracellular_0] → L-Alanine [cytosol_0] + Na+ [cytosol_0] | several | - | Shewanella_sp._A9_bc55__testmultiplegenomes.RAST.CDS.4211 | -
L-tryptophan transport in via proton symport | L-Tryptophan [extracellular_0] + H+ [extracellular_0] ⇌ L-Tryptophan [cytosol_0] + H+ [cytosol_0] | several | 2.A.3.1.- | Shewanella_sp._A9_bc55__testmultiplegenomes.RAST.CDS.3336 | -
sulfate transporting ATPase | H2O [cytosol_0] + ATP [cytosol_0] + Sulfate [extracellular_0] → ADP [cytosol_0] + Phosphate [cytosol_0] + Sulfate [cytosol_0] + H+ [cytosol_0] | several | 3.6.3.25 | Shewanella_sp._A9_bc55__testmultiplegenomes.RAST.CDS.213 | -
ATP phosphohydrolase ferric ion transporting | H2O [cytosol_0] + ATP [cytosol_0] + fe3 [extracellular_0] → ADP [cytosol_0] + Phosphate [cytosol_0] + H+ [cytosol_0] + fe3 [cytosol_0] | several | 3.6.3.30, 7.2.2.e | unknown gene | -
Tetradecanoate transport via proton symport | H+ [extracellular_0] + Myristic acid [extracellular_0] ⇌ H+ [cytosol_0] + Myristic acid [cytosol_0] | several | - | Shewanella_sp._A9_bc55__testmultiplegenomes.RAST.CDS.2670 or Shewanella_sp._A9_bc55__testmultiplegenomes.RAST.CDS.1128 | -
cobalt (Co+2) transport via diffusion (extracellular to periplasm) | Co2+ [cytosol_0] ⇌ Co2+ [extracellular_0] | several | - | Shewanella_sp._A9_bc55__testmultiplegenomes.RAST.CDS.243 | -
Guanosine ion-coupled transport | H+ [extracellular_0] + Guanosine [extracellular_0] ⇌ H+ [cytosol_0] + Guanosine [cytosol_0] | several | - | Shewanella_sp._A9_bc55__testmultiplegenomes.RAST.CDS.1101 | -
Mercury (Hg+2) ABC transporter (periplasm) | H2O [cytosol_0] + ATP [cytosol_0] + Hg2+ [cytosol_0] → ADP [cytosol_0] + Phosphate [cytosol_0] + H+ [cytosol_0] + Hg2+ [extracellular_0] | several | - | Shewanella_sp._A9_bc55__testmultiplegenomes.RAST.CDS.4526 or Shewanella_sp._A9_bc55__testmultiplegenomes.RAST.CDS.1350 | -
Hypoxanthine ion-coupled transport | H+ [extracellular_0] + HYXN [extracellular_0] ⇌ H+ [cytosol_0] + HYXN [cytosol_0] | several | - | Shewanella_sp._A9_bc55__testmultiplegenomes.RAST.CDS.1620 | -
cytochrome-c oxidase (H+/e- = 2) | 0.5 O2 [cytosol_0] + 6 H+ [cytosol_0] + 2 Cytochrome c2+ [cytosol_0] → H2O [cytosol_0] + 4 H+ [extracellular_0] + 2 Cytochrome c3+ [cytosol_0] | several | 1.9.3.1 | Shewanella_sp._A9_bc55__testmultiplegenomes.RAST.CDS.3331 and Shewanella_sp._A9_bc55__testmultiplegenomes.RAST.CDS.3332 and Shewanella_sp._A9_bc55__testmultiplegenomes.RAST.CDS.3328 | -
TYRt6 | H+ [extracellular_0] + L-Tyrosine [extracellular_0] ⇌ H+ [cytosol_0] + L-Tyrosine [cytosol_0] | several | 2.A.3.1.- | Shewanella_sp._A9_bc55__testmultiplegenomes.RAST.CDS.3640 | -
potassium transport out via proton antiport | H+ [extracellular_0] + K+ [cytosol_0] → H+ [cytosol_0] + K+ [extracellular_0] | several | 2.A.37.-.- | Shewanella_sp._A9_bc55__testmultiplegenomes.RAST.CDS.3585 or Shewanella_sp._A9_bc55__testmultiplegenomes.RAST.CDS.455 | -
Vitamin ABC transport | H2O [cytosol_0] + ATP [cytosol_0] + Vitamin B12 [extracellular_0] → ADP [cytosol_0] + Phosphate [cytosol_0] + H+ [cytosol_0] + Vitamin B12 [cytosol_0] | several | - | Shewanella_sp._A9_bc55__testmultiplegenomes.RAST.CDS.1808 or Shewanella_sp._A9_bc55__testmultiplegenomes.RAST.CDS.1819 | -
choline transport via proton symport (periplasm) | H+ [extracellular_0] + Choline [extracellular_0] ⇌ H+ [cytosol_0] + Choline [cytosol_0] | several | - | Shewanella_sp._A9_bc55__testmultiplegenomes.RAST.CDS.593 | -
Uracil permease | H+ [extracellular_0] + Uracil [extracellular_0] ⇌ H+ [cytosol_0] + Uracil [cytosol_0] | several | 2.A.40.-.- | Shewanella_sp._A9_bc55__testmultiplegenomes.RAST.CDS.488 or Shewanella_sp._A9_bc55__testmultiplegenomes.RAST.CDS.488 | -
Octadecanoate transport via proton symport | H+ [extracellular_0] + ocdca [extracellular_0] ⇌ H+ [cytosol_0] + ocdca [cytosol_0] | several | - | Shewanella_sp._A9_bc55__testmultiplegenomes.RAST.CDS.2670 or Shewanella_sp._A9_bc55__testmultiplegenomes.RAST.CDS.1128 | -
Methanol diffusion | Methanol [extracellular_0] ⇌ Methanol [cytosol_0] | several | - | unknown gene | -
Potassium uptake | K+ [cytosol_0] → K+ [extracellular_0] | several | 1.A.1.-.- | Shewanella_sp._A9_bc55__testmultiplegenomes.RAST.CDS.3457 or Shewanella_sp._A9_bc55__testmultiplegenomes.RAST.CDS.2314 or Shewanella_sp._A9_bc55__testmultiplegenomes.RAST.CDS.370 | -
Maltose permease MAL31 | H+ [extracellular_0] + L-Malate [extracellular_0] ⇌ H+ [cytosol_0] + L-Malate [cytosol_0] | several | 2.A.56.-.- | Shewanella_sp._A9_bc55__testmultiplegenomes.RAST.CDS.3659 | -
L lysine transport out via proton antiport reversible | L-Lysine [cytosol_0] + H+ [extracellular_0] ⇌ L-Lysine [extracellular_0] + H+ [cytosol_0] | several | - | Shewanella_sp._A9_bc55__testmultiplegenomes.RAST.CDS.358 or Shewanella_sp._A9_bc55__testmultiplegenomes.RAST.CDS.3908 or Shewanella_sp._A9_bc55__testmultiplegenomes.RAST.CDS.3151 or Shewanella_sp._A9_bc55__testmultiplegenomes.RAST.CDS.1340 or Shewanella_sp._A9_bc55__testmultiplegenomes.RAST.CDS.771 | -
adenine transport in via proton symport | H+ [extracellular_0] + Adenine [extracellular_0] ⇌ H+ [cytosol_0] + Adenine [cytosol_0] | several | - | Shewanella_sp._A9_bc55__testmultiplegenomes.RAST.CDS.1101 | -
Adenosylcobalamin transport via ABC system (periplasm) | H2O [cytosol_0] + ATP [cytosol_0] + Calomide [extracellular_0] → ADP [cytosol_0] + Phosphate [cytosol_0] + H+ [cytosol_0] + Calomide [cytosol_0] | several | 3.6.3.33 | Shewanella_sp._A9_bc55__testmultiplegenomes.RAST.CDS.1808 or Shewanella_sp._A9_bc55__testmultiplegenomes.RAST.CDS.1819 | -
PHEt6 | H+ [extracellular_0] + L-Phenylalanine [extracellular_0] ⇌ L-Phenylalanine [cytosol_0] + H+ [cytosol_0] | several | 2.A.3.1.- | unknown gene | -
Thiamine transporter | Thiamin [extracellular_0] + H+ [extracellular_0] ⇌ Thiamin [cytosol_0] + H+ [cytosol_0] | several | - | unknown gene | -
riboflavin transport in via proton symport | Riboflavin [extracellular_0] + H+ [extracellular_0] ⇌ Riboflavin [cytosol_0] + H+ [cytosol_0] | several | - | unknown gene | -
Pyridoxal transport | Pyridoxal [extracellular_0] ⇌ Pyridoxal [cytosol_0] | several | - | unknown gene | -
folate transport via proton simport | Folate [extracellular_0] + H+ [extracellular_0] ⇌ Folate [cytosol_0] + H+ [cytosol_0] | several | - | unknown gene | -
L-asparagine transport in via proton symport | L-Asparagine [extracellular_0] + H+ [extracellular_0] ⇌ H+ [cytosol_0] + L-Asparagine [cytosol_0] | several | - | unknown gene | -
Biotin uptake | BIOT [extracellular_0] + H+ [extracellular_0] ⇌ H+ [cytosol_0] + BIOT [cytosol_0] | several | - | unknown gene | -
Transport of putrescine extracellular | H+ [extracellular_0] + Putrescine [extracellular_0] ⇌ Putrescine [cytosol_0] + H+ [cytosol_0] | several | - | unknown gene | -
S adenosylmethionine permease SAM3 | S-Adenosyl-L-methionine [extracellular_0] + H+ [extracellular_0] ⇌ S-Adenosyl-L-methionine [cytosol_0] + H+ [cytosol_0] | several | - | unknown gene | -
L-cysteine reversible transport via proton symport | L-Cysteine [extracellular_0] + H+ [extracellular_0] → L-Cysteine [cytosol_0] + H+ [cytosol_0] | several | - | unknown gene | -
L-valine transport in via proton symport | L-Valine [extracellular_0] + H+ [extracellular_0] ⇌ L-Valine [cytosol_0] + H+ [cytosol_0] | several | - | unknown gene | -
L-glutamine reversible transport via proton symport | L-Glutamine [extracellular_0] + H+ [extracellular_0] ⇌ H+ [cytosol_0] + L-Glutamine [cytosol_0] | several | - | unknown gene | -
HISt2 | L-Histidine [extracellular_0] + H+ [extracellular_0] ⇌ H+ [cytosol_0] + L-Histidine [cytosol_0] | several | - | unknown gene | -
Branched chain amino acid:H+ symporter (Isoleucine) | H+ [extracellular_0] + L-Isoleucine [extracellular_0] ⇌ L-Isoleucine [cytosol_0] + H+ [cytosol_0] | several | - | unknown gene | -
Nicotinate transport Plasma membrane | Niacin [extracellular_0] ⇌ Niacin [cytosol_0] | several | - | unknown gene | -
L-methionine reversible transport via proton symport | L-Methionine [extracellular_0] + H+ [extracellular_0] → L-Methionine [cytosol_0] + H+ [cytosol_0] | several | - | unknown gene | -
glycine transport in/out via proton symport | Glycine [extracellular_0] + H+ [extracellular_0] ⇌ H+ [cytosol_0] + Glycine [cytosol_0] | several | 2.A.3.1.- | unknown gene | -
THRt2 | H+ [extracellular_0] + L-Threonine [extracellular_0] ⇌ L-Threonine [cytosol_0] + H+ [cytosol_0] | several | - | unknown gene | -
Pantothenate reversible transport via proton symport | PAN [extracellular_0] + H+ [extracellular_0] ⇌ H+ [cytosol_0] + PAN [cytosol_0] | several | - | unknown gene | -
spermidine transport in via proton antiport | Spermidine [cytosol_0] + H+ [extracellular_0] ⇌ Spermidine [extracellular_0] + H+ [cytosol_0] | several | - | unknown gene | -
Copper transporting ATPase | H2O [cytosol_0] + ATP [cytosol_0] + Cu2+ [cytosol_0] → ADP [cytosol_0] + Phosphate [cytosol_0] + Cu2+ [extracellular_0] + H+ [cytosol_0] | several | 3.6.3.-, 3.6.3.4, 3.A.3.-.- | Shewanella_sp._A9_bc55__testmultiplegenomes.RAST.CDS.4526 or Shewanella_sp._A9_bc55__testmultiplegenomes.RAST.CDS.568 or Shewanella_sp._A9_bc55__testmultiplegenomes.RAST.CDS.1350 | -
Copper transport via ABC system | H2O [cytosol_0] + ATP [cytosol_0] + Cu2+ [extracellular_0] → ADP [cytosol_0] + Phosphate [cytosol_0] + Cu2+ [cytosol_0] + H+ [cytosol_0] | several | - | Shewanella_sp._A9_bc55__testmultiplegenomes.RAST.CDS.1350 or Shewanella_sp._A9_bc55__testmultiplegenomes.RAST.CDS.568 or Shewanella_sp._A9_bc55__testmultiplegenomes.RAST.CDS.4526 | -
Na plus Proline L symporter | L-Proline [extracellular_0] + Na+ [extracellular_0] ⇌ L-Proline [cytosol_0] + Na+ [cytosol_0] | several | - | Shewanella_sp._A9_bc55__testmultiplegenomes.RAST.CDS.1127 | -
L-proline transport in via proton symport | H+ [cytosol_0] + L-Proline [cytosol_0] → L-Proline [extracellular_0] + H+ [extracellular_0] | several | - | unknown gene | -
nonpolar amino acid transporting ATPase | H2O [cytosol_0] + ATP [cytosol_0] + L-Proline [extracellular_0] → ADP [cytosol_0] + Phosphate [cytosol_0] + H+ [cytosol_0] + L-Proline [cytosol_0] | several | 3.6.3.22 | Shewanella_sp._A9_bc55__testmultiplegenomes.RAST.CDS.2811 or Shewanella_sp._A9_bc55__testmultiplegenomes.RAST.CDS.2810 or (Shewanella_sp._A9_bc55__testmultiplegenomes.RAST.CDS.582 or Shewanella_sp._A9_bc55__testmultiplegenomes.RAST.CDS.2809) | -
Na plus glutamate symport | L-Glutamate [extracellular_0] + Na+ [extracellular_0] ⇌ L-Glutamate [cytosol_0] + Na+ [cytosol_0] | several | - | Shewanella_sp._A9_bc55__testmultiplegenomes.RAST.CDS.1571 or Shewanella_sp._A9_bc55__testmultiplegenomes.RAST.CDS.2462 or Shewanella_sp._A9_bc55__testmultiplegenomes.RAST.CDS.3150 or Shewanella_sp._A9_bc55__testmultiplegenomes.RAST.CDS.2461 or Shewanella_sp._A9_bc55__testmultiplegenomes.RAST.CDS.3752 or Shewanella_sp._A9_bc55__testmultiplegenomes.RAST.CDS.4380 or Shewanella_sp._A9_bc55__testmultiplegenomes.RAST.CDS.1570 | -
4-aminobutyrate/glutamate antiport (periplasm) | L-Glutamate [extracellular_0] + GABA [cytosol_0] ⇌ L-Glutamate [cytosol_0] + GABA [extracellular_0] | several | - | Shewanella_sp._A9_bc55__testmultiplegenomes.RAST.CDS.1829 | -
GLUt2 | L-Glutamate [cytosol_0] + H+ [cytosol_0] → L-Glutamate [extracellular_0] + H+ [extracellular_0] | several | - | Shewanella_sp._A9_bc55__testmultiplegenomes.RAST.CDS.10 | -
zinc transport via ABC system | H2O [cytosol_0] + ATP [cytosol_0] + Zn2+ [extracellular_0] → ADP [cytosol_0] + Phosphate [cytosol_0] + Zn2+ [cytosol_0] + H+ [cytosol_0] | several | 3.A.1.15.-, 7.2.2.s | Shewanella_sp._A9_bc55__testmultiplegenomes.RAST.CDS.2309 or Shewanella_sp._A9_bc55__testmultiplegenomes.RAST.CDS.2308 | -
ZN2t4 | Zn2+ [cytosol_0] + H+ [extracellular_0] + K+ [extracellular_0] ⇌ Zn2+ [extracellular_0] + H+ [cytosol_0] + K+ [cytosol_0] | several | - | Shewanella_sp._A9_bc55__testmultiplegenomes.RAST.CDS.785 | -
Mg2 plus importing ATPase | H2O [cytosol_0] + ATP [cytosol_0] + Mg [extracellular_0] → ADP [cytosol_0] + Phosphate [cytosol_0] + H+ [cytosol_0] + Mg [cytosol_0] | several | 3.6.3.2, 7.2.2.m | unknown gene | -
magnesium transport in/out via permease (no H+) | Mg [cytosol_0] ⇌ Mg [extracellular_0] | several | 1.A.35.-.- | Shewanella_sp._A9_bc55__testmultiplegenomes.RAST.CDS.243 | -